Cardiolipin Biosynthesis CL(11:0/11:0/i-18:0/a-21:0) (SMP0257324)

Organism: Mus musculus
Category: Metabolite Pathway / Metabolic

Description
Cardiolipin (CL) is an important component of the inner mitochondrial membrane where it constitutes about 20% of the total lipid composition. It is essential for the optimal function of numerous enzymes that are involved in mitochondrial energy metabolism (Wikipedia). Cardiolipin biosynthesis occurs mainly in the mitochondria, but there also exists an alternative synthesis route for CDP-diacylglycerol that takes place in the endoplasmic reticulum. This second route may supplement this pathway. All membrane-localized enzymes are coloured dark green in the image. First, dihydroxyacetone phosphate (or glycerone phosphate) from glycolysis is used by the cytosolic enzyme glycerol-3-phosphate dehydrogenase [NAD(+)] to synthesize sn-glycerol 3-phosphate. Second, the mitochondrial outer membrane enzyme glycerol-3-phosphate acyltransferase esterifies an acyl-group to the sn-1 position of sn-glycerol 3-phosphate to form 1-acyl-sn-glycerol 3-phosphate (lysophosphatidic acid or LPA). Third, the enzyme 1-acyl-sn-glycerol-3-phosphate acyltransferase converts LPA into phosphatidic acid (PA or 1,2-diacyl-sn-glycerol 3-phosphate) by esterifying an acyl-group to the sn-2 position of the glycerol backbone. PA is then transferred to the inner mitochondrial membrane to continue cardiolipin synthesis. Fourth, magnesium-dependent phosphatidate cytidylyltransferase catalyzes the conversion of PA into CDP-diacylglycerol. Fifth, CDP-diacylglycerol--glycerol-3-phosphate 3-phosphatidyltransferase synthesizes phosphatidylglycerophosphate (PGP). Sixth, phosphatidylglycerophosphatase and protein-tyrosine phosphatase dephosphorylates PGP to form phosphatidylglycerol (PG). Last, cardiolipin synthase catalyzes the synthesis of cardiolipin by transferring a phosphatidyl group from a second CDP-diacylglycerol to PG. It requires a divalent metal cation cofactor.

Reactions among these elements
1. Dihydroxyacetone phosphate + NADH => Glycerol 3-phosphate + NAD; catalyst: Glycerol-3-phosphate dehydrogenase [NAD(+)], cytoplasmic (Gpd1)

Proteins
Glycerol-3-phosphate dehydrogenase [NAD(+)], cytoplasmic (Gpd1, P13707); Glycerol-3-phosphate dehydrogenase [NAD(+)], cytoplasmic (Gpd1, Q5DTS5); 1-Acyl-sn-glycerol-3-phosphate acyltransferase epsilon (Agpat5, Q9D1E8); 1-acyl-sn-glycerol-3-phosphate acyltransferase epsilon (Agpat5, Q8CGN6); Phosphatidate cytidylyltransferase 2 (Cds2, Q99L43); Phosphatidate cytidylyltransferase 2 (Cds2, Q6NSU1); CDP-diacylglycerol--glycerol-3-phosphate 3-phosphatidyltransferase, mitochondrial (Pgs1, Q8BHF7); CDP-diacylglycerol--glycerol-3-phosphate 3-phosphatidyltransferase, mitochondrial (Pgs1, Q8R4R7); Phosphatidylglycerophosphatase and protein-tyrosine phosphatase 1 (Ptpmt1, Q66GT5); Phosphatidylglycerophosphatase and protein-tyrosine phosphatase 1 (Ptpmt1, Q9D622); Glycerol-3-phosphate acyltransferase; Cardiolipin synthase

Genes in the diagram
Gpam, Crls1

Metabolites
CDP-DG(i-18:0/a-21:0); Coenzyme A; Cytidine monophosphate; Cytidine triphosphate; Dihydroxyacetone phosphate; Glycerol 3-phosphate; Hydrogen Ion; NAD; NADH; PG(16:0/16:0); Phosphate; Pyrophosphate; Undecanoyl-CoA; Water

References
PMID 3027100, PMID 3755721, PMID 3015943, PMID 1721057, PMID 16682971, PMID 16141072